One subsystem of LF82 (PaulineGHG/aucomana), a genome-scale metabolic model of an organism or community that the file does not name: 3 reactions and 23 genes.

1. inorganic polyphosphate/ATP-Nad kinase
   NAD+ + ATP -> H+ + NADP+ + ADP  (cytosol)
   Genes: LF82_1437

2. NadH-quinone oxidoreductase
   5 H+ [cytosol] + a ubiquinone [cytosol] + NADH [cytosol] <-> 4 H+ [extracellular] + NAD+ [cytosol] + an ubiquinol [cytosol]
   Genes: (LF82_1542) or (LF82_1545) or (LF82_1544) or (LF82_707) or (LF82_1550) or (LF82_1551) or (LF82_1548) or (LF82_1539) or (LF82_1546) or (LF82_3512) or (LF82_1549) or (LF82_1473) or (LF82_1547) or (LF82_1540) or (LF82_1541) or (LF82_1543) or (LF82_2669) or (LF82_0021) or (LF82_484)

3. Soluble pyridine nucleotide transhydrogenase
   NAD+ + NADPH <-> NADP+ + NADH  (cytosol)
   Genes: (LF82_1680) or (LF82_2193) or (LF82_1679)

Genes: LF82_1437, LF82_1542, LF82_1545, LF82_1544, LF82_707, LF82_1550, LF82_1551, LF82_1548, LF82_1539, LF82_1546, LF82_3512, LF82_1549, LF82_1473, LF82_1547, LF82_1540, LF82_1541, LF82_1543, LF82_2669, LF82_0021, LF82_484, LF82_1680, LF82_2193, LF82_1679

Subsystem: NAD(P)/NADPH interconversion